One subsystem of AGORA 1.03 Bifidobacterium scardovii JCM 12489 = DSM 13734, a genome-scale metabolic model of Bifidobacterium scardovii JCM 12489 = DSM 13734: 4 reactions and 3 genes.

1. Adenine Phosphoribosyltransferase, EC 2.4.2.7, 2.4.2.8
   Adenine + 5-Phospho-alpha-D-ribose 1-diphosphate => AMP + Diphosphate  (cytosol)
   Genes: g.239975.CDS.943

2. Guanine Phosphoribosyltransferase, EC 2.4.2.22, 2.4.2.7, 2.4.2.8
   Guanine + 5-Phospho-alpha-D-ribose 1-diphosphate => GMP + Diphosphate  (cytosol)
   Genes: g.239975.CDS.2300

3. Hypoxanthine Phosphoribosyltransferase (Hypoxanthine), EC 2.4.2.8
   Hypoxanthine + 5-Phospho-alpha-D-ribose 1-diphosphate => IMP + Diphosphate  (cytosol)
   Genes: g.239975.CDS.2300

4. uracil phosphoribosyltransferase, EC 2.4.2.9
   5-Phospho-alpha-D-ribose 1-diphosphate + uracil => Diphosphate + UMP  (cytosol)
   Genes: g.239975.CDS.240 and unknown gene

Genes: g.239975.CDS.943, g.239975.CDS.2300, g.239975.CDS.240

Subsystem: Nucleotide salvage pathway